Iron uptake and metabolism in an organism or community that the file does not name
Subsystem of SRR9206395.asm1 (Gibbons-Lab/2021_microbiome_course_data), a genome-scale metabolic model of an organism or community that the file does not name. It holds 8 reactions and 2 genes.
The model file names no subsystems; reactions are grouped by the subsystem or pathway that their identifiers have in BiGG, VMH, KEGG or MetaCyc, so a group may be only a fragment of its pathway.

1. Carboxymycobactin secretion  to periplasm (CMCBTFtpp)
   Carboxymycobactin T (R=8 carbon, final carbon is carboxyl group) [cytosol] + H+ [periplasm] => Carboxymycobactin T (R=8 carbon, final carbon is carboxyl group) [periplasm] + H+ [cytosol]

2. Carboxymycobactin secretion  to extracellular (CMCBTFtex)
   Carboxymycobactin T (R=8 carbon, final carbon is carboxyl group) [periplasm] + H+ [periplasm] => Carboxymycobactin T (R=8 carbon, final carbon is carboxyl group) [extracellular space] + H+ [cytosol]

3. Iron transport from ferric dicitrate via ABC system  periplasm (FE3DCIT2abcpp)
   ATP [cytosol] + Fe(III)dicitrate [periplasm] + H2O [cytosol] => ADP [cytosol] + Fe(III)dicitrate [cytosol] + H+ [cytosol] + Phosphate [cytosol]
   Genes: k141_46_22

4. Ferric dicitrate chelation (FE3DCITCH)
   2 Citrate + Iron (Fe3+) <=> Fe(III)dicitrate  (cytosol)
   Genes: none (spontaneous)

5. Ferrypioverdine  Pputida specific  Ton dependent transport (FE3PYOVD2tonex)
   Ferrypyoverdine P putida KT2440 specific [extracellular space] + H+ [periplasm] => Ferrypyoverdine P putida KT2440 specific [periplasm] + H+ [cytosol]

6. Ferrypyoverdine  dissociation reduction  Pputida specific (FE3PYOVDDR2)
   2 Ferrypyoverdine P putida KT2440 specific + Reduced pyrroloquinoline-quinone <=> 2 Fe2+ + 2 H+ + Pyrroloquinoline-quinone + 2 Pyoverdine P putida specific  (periplasm)

7. Pyoverdine export system (PYOVD2tex)
   ATP [cytosol] + H2O [cytosol] + Pyoverdine P putida specific [periplasm] => ADP [cytosol] + H+ [cytosol] + Phosphate [cytosol] + Pyoverdine P putida specific [extracellular space]
   Genes: k141_39_69

8. Ferripyoverdine complex formation  P putida KT2440 specific (FE3PYOVDL2)
   Iron (Fe3+) + Pyoverdine P putida specific <=> Ferrypyoverdine P putida KT2440 specific  (extracellular space)
   Genes: none (spontaneous)

Genes: k141_46_22, k141_39_69